1386087.3 (emmamglass/PATHGENN): Glutathione metabolism
Organism: Neisseria meningitidis LNP21362
10 reactions and 10 genes.
The model file names no subsystems; reactions are grouped by the subsystem or pathway that their identifiers have in BiGG, VMH, KEGG or MetaCyc, so a group may be only a fragment of its pathway.
Gene identifiers with a prefix, such as nme:NMB0869, appear to be sequence matches in KEGG and can belong to other species.

reaction | equation | compartment | EC | gene rule | PMID
rxn12049_c: S-adenosylmethioninamine:cadaverine 3-aminopropyltransferase | Cadaverine + S-Adenosylmethioninamine <=> Aminopropylcadaverine + H+ + 5-Methylthioadenosine | cytosol | 2.5.1.16 | nme:NMB0869 or llu:AKJ09_03320 or afw:Anae109_1613 | -
rxn33806_c: Isocitrate Dehydrogenase (Nadp+) | NADP + Isocitrate => NADPH + CO2 + 2-Oxoglutarate | cytosol | 1.1.1.42 | nme:NMB0920 | -
rxn11997_c: (5-Glutamyl)-peptide:amino-acid 5-glutamyltransferase | R-S-Glutathione + H2O <=> R-S-Cysteinylglycine + L-Glutamate | cytosol | 2.3.2.2 | nme:NMB1057 | -
rxn33431_c: Glutathione Gamma-Glutamylaminopeptidase | H2O + GSH <=> L-Glutamate + Cys-Gly | cytosol | 2.3.2.2, 3.4.19.13 | nme:NMB1057 | -
rxn27893_c: Gamma-Glutamylcysteine Synthetase | ATP + L-Glutamate + L-Cysteine => ADP + Phosphate + H+ + gamma-Glutamylcysteine | cytosol | 6.3.2.2 | nmh:NMBH4476_1132 | -
rxn27892_c: Glutathione Synthase | gamma-Glutamylcysteine + ATP + Glycine => ADP + Phosphate + GSH + H+ | cytosol | 6.3.2.3 | nmh:NMBH4476_0672 | -
rxn33349_c: GLUTATHIONE PEROXIDASE 6 | H2O2 + 2 GSH => 2 H2O + Oxidized glutathione | cytosol | 1.11.1.9 | nmh:NMBH4476_0605 | -
rxn05952_c: Glutathione:L-Amino-Acid 5-Glutamyltransferase | L-Amino acid + GSH <=> (5-L-Glutamyl)-L-amino acid + Cys-Gly | cytosol | 2.3.2.2 | nme:NMB1057 | -
rxn32991_c: L-cysteinylglycine dipeptidase | Cys-Gly + H2O <=> L-Cysteine + Glycine | cytosol | 3.4.11.1, 3.4.11.2, 3.4.11.23 | nmm:NMBM01240149_0749 or nmh:NMBH4476_0662 | -
rxn31689_c: Cytosol Aminopeptidase | R-S-Cysteinylglycine + H2O <=> R-S-Alanine + Glycine | cytosol | 3.4.11.1, 3.4.11.2, 3.4.11.23 | nmm:NMBM01240149_0749 or nmh:NMBH4476_0662 | -